Microbial metabolism in diverse environments - Salinispora arenicola (part 2 of 2)
KEGG pathway saq01120
Organism: Salinispora arenicola (Prokaryotes > Bacteria > Actinomycetota > Salinispora)
Genes are placed on KEGG's reference pathway by orthology. The organism may not use every step.

## Further reactions
* L-Glutamate <=> L-Glutamyl-tRNA(Glu). tRNA(Glu) + L-Glutamate + ATP <=> L-Glutamyl-tRNA(Glu) + Diphosphate + AMP (R05578, EC 6.1.1.17). Catalysed by glutamyl-tRNA synthetase: Sare_3615.
* L-Glutamyl-tRNA(Glu) <=> (S)-4-Amino-5-oxopentanoate. L-Glutamyl-tRNA(Glu) + NADPH + H+ <=> (S)-4-Amino-5-oxopentanoate + tRNA(Glu) + NADP+ (R04109, EC 1.2.1.70). Catalysed by glutamyl-tRNA reductase: Sare_0426.
* (S)-4-Amino-5-oxopentanoate <=> 5-Aminolevulinate. 5-Aminolevulinate <=> (S)-4-Amino-5-oxopentanoate (R02272, EC 5.4.3.8). Catalysed by glutamate-1-semialdehyde 2,1-aminomutase: Sare_0569, Sare_4520.
* 5-Aminolevulinate <=> Porphobilinogen. 2 5-Aminolevulinate <=> Porphobilinogen + 2 H2O (R00036, EC 4.2.1.24). Catalysed by porphobilinogen synthase: Sare_0429.
* Porphobilinogen <=> Hydroxymethylbilane. 4 Porphobilinogen + H2O <=> Hydroxymethylbilane + 4 Ammonia (R00084, EC 2.5.1.61). Catalysed by hydroxymethylbilane synthase: Sare_0427.
* Hydroxymethylbilane <=> Uroporphyrinogen III. Hydroxymethylbilane <=> Uroporphyrinogen III + H2O (R03165, EC 4.2.1.75). Catalysed by uroporphyrinogen-III synthase: Sare_4262; uroporphyrinogen III methyltransferase / synthase: Sare_0428.
* Uroporphyrinogen III <=> Precorrin 2. 2 S-Adenosyl-L-methionine + Uroporphyrinogen III <=> 2 S-Adenosyl-L-homocysteine + Precorrin 2 (R03194, EC 2.1.1.107). Catalysed by uroporphyrin-III C-methyltransferase / precorrin-2 dehydrogenase / sirohydrochlorin ferrochelatase: Sare_3920; uroporphyrinogen III methyltransferase / synthase: Sare_0428.
* Precorrin 2 <=> Sirohydrochlorin. Precorrin 2 + NAD+ <=> Sirohydrochlorin + NADH + H+ (R03947, EC 1.3.1.76). Catalysed by uroporphyrin-III C-methyltransferase / precorrin-2 dehydrogenase / sirohydrochlorin ferrochelatase: Sare_3920.
* 3-Phospho-D-glycerate <=> 3-Phosphonooxypyruvate. 3-Phospho-D-glycerate + NAD+ <=> 3-Phosphonooxypyruvate + NADH + H+ (R01513, EC 1.1.1.95). Catalysed by D-3-phosphoglycerate dehydrogenase / 2-oxoglutarate reductase: Sare_0567, Sare_1126.
* D-Fructose 6-phosphate <=> D-Erythrose 4-phosphate. D-Fructose 6-phosphate + Orthophosphate <=> Acetyl phosphate + D-Erythrose 4-phosphate + H2O (R00761, EC 4.1.2.22). Catalysed by xylulose-5-phosphate/fructose-6-phosphate phosphoketolase: Sare_1533.
* D-Fructose 6-phosphate <=> D-Fructose 1,6-bisphosphate. Diphosphate + D-Fructose 6-phosphate <=> Orthophosphate + D-Fructose 1,6-bisphosphate (R00764, EC 2.7.1.90). Catalysed by ATP-dependent phosphofructokinase / diphosphate-dependent phosphofructokinase: Sare_3497.
* D-Ribose 5-phosphate <=> 5-Phospho-alpha-D-ribose 1-diphosphate. ATP + D-Ribose 5-phosphate <=> AMP + 5-Phospho-alpha-D-ribose 1-diphosphate (R01049, EC 2.7.6.1). Catalysed by ribose-phosphate pyrophosphokinase: Sare_0733, Sare_4106.
* L-Lysine <=> N6-Hydroxy-L-lysine. L-Lysine + Oxygen + NADPH + H+ <=> N6-Hydroxy-L-lysine + NADP+ + H2O (R00448, EC 1.14.13.59). Catalysed by lysine N6-hydroxylase: Sare_0571, Sare_1046, Sare_2739.
* Hydrogen sulfide + O-Acetyl-L-serine <=> Acetate + L-Cysteine. O-Acetyl-L-serine + Hydrogen sulfide <=> L-Cysteine + Acetate (R00897, EC 2.5.1.47). Catalysed by cysteine synthase: Sare_4509.
* L-Serine <=> 5,10-Methylenetetrahydromethanopterin. L-Serine + 5,6,7,8-Tetrahydromethanopterin <=> 5,10-Methylenetetrahydromethanopterin + Glycine + H2O (R09099, EC 2.1.2.1). Catalysed by glycine hydroxymethyltransferase: Sare_2234.
* 2-Phospho-D-glycerate <=> 3-Phospho-D-glycerate (R01518, EC 5.4.2.11). Catalysed by 2,3-bisphosphoglycerate-dependent phosphoglycerate mutase: Sare_0402.
* alpha-D-Glucose 6-phosphate <=> beta-D-Fructose 6-phosphate (R02740, EC 5.3.1.9). Catalysed by glucose-6-phosphate isomerase: Sare_3318; glucose/mannose-6-phosphate isomerase: Sare_0900.
* Homogentisate <=> 4-Maleylacetoacetate. Homogentisate + Oxygen <=> 4-Maleylacetoacetate (R02519, EC 1.13.11.5). Catalysed by homogentisate 1,2-dioxygenase: Sare_4688.
* Maleylpyruvate <=> 3-Fumarylpyruvate (R03868, EC 5.2.1.4). Catalysed by maleylpyruvate isomerase: Sare_3341.
* 4-Hydroxybenzoate <=> Phenol. 4-Hydroxybenzoate <=> Phenol + CO2 (R01238, EC 4.1.1.61). Catalysed by flavin prenyltransferase: Sare_4512.
* 6-Oxo-1,4,5,6-tetrahydronicotinate <=> 2-Formylglutarate. 6-Oxo-1,4,5,6-tetrahydronicotinate + 2 H2O <=> 2-Formylglutarate + Ammonia (R07984, EC 3.5.2.18). Catalysed by enamidase: Sare_0577.
* S-(Hydroxymethyl)glutathione <=> S-Formylglutathione. S-(Hydroxymethyl)glutathione + NAD+ <=> S-Formylglutathione + NADH + H+ (R06983, EC 1.1.1.284). Catalysed by S-(hydroxymethyl)glutathione dehydrogenase / alcohol dehydrogenase: Sare_2799.
* D-Gluconic acid <=> 6-Phospho-D-gluconate. ATP + D-Gluconic acid <=> ADP + 6-Phospho-D-gluconate (R01737, EC 2.7.1.12). Catalysed by gluconokinase: Sare_3181.
* L-Aspartate 4-semialdehyde <=> (2S,4S)-4-Hydroxy-2,3,4,5-tetrahydrodipicolinate. L-Aspartate 4-semialdehyde + Pyruvate <=> (2S,4S)-4-Hydroxy-2,3,4,5-tetrahydrodipicolinate + H2O (R10147, EC 4.3.3.7). Catalysed by 4-hydroxy-tetrahydrodipicolinate synthase: Sare_1347.
* L-2,4-Diaminobutanoate <=> 1,3-Diaminopropane. L-2,4-Diaminobutanoate <=> 1,3-Diaminopropane + CO2 (R07650, EC 4.1.1.86). Catalysed by L-2,4-diaminobutyrate decarboxylase: Sare_2740, Sare_2949.
* 3-Oxopimeloyl-CoA <=> Glutaryl-CoA. 3-Oxopimeloyl-CoA + CoA <=> Glutaryl-CoA + Acetyl-CoA (R05586, EC 2.3.1.16). Catalysed by acetyl-CoA acyltransferase: Sare_2807, Sare_2812, Sare_1469, Sare_4992.
* Xanthine <=> Urate. Xanthine + NAD+ + H2O <=> Urate + NADH + H+ (R02103, EC 1.17.1.4). Catalysed by xanthine dehydrogenase YagR molybdenum-binding subunit: Sare_0201; xanthine dehydrogenase YagS FAD-binding subunit: Sare_0202; xanthine dehydrogenase YagT iron-sulfur-binding subunit: Sare_0203.
* Ammonia <=> L-Glutamine. ATP + L-Glutamate + Ammonia <=> ADP + Orthophosphate + L-Glutamine (R00253, EC 6.3.1.2). Catalysed by glutamine synthetase: Sare_3568, Sare_3584.
* (S)-Allantoin <=> (R)(-)-Allantoin (R03925, EC 5.1.99.3). Catalysed by allantoin racemase: Sare_3130.
* Acrylic acid <=> Acrylamide. Acrylic acid + Ammonia <=> Acrylamide + H2O (R05551, EC 3.5.1.4). Catalysed by amidase: Sare_0864, Sare_1964, Sare_3895.
* 3'-Phosphoadenylyl sulfate <=> Adenylyl sulfate. 3'-Phosphoadenylyl sulfate + H2O <=> Adenylyl sulfate + Orthophosphate (R00508, EC 3.1.3.7). Catalysed by 3'(2'), 5'-bisphosphate nucleotidase: Sare_0736; bifunctional oligoribonuclease and PAP phosphatase NrnA: Sare_1330.
* O-Succinyl-L-homoserine + Hydrogen sulfide <=> L-Homocysteine + Succinate (R01288, EC 2.5.1.48). Catalysed by cystathionine gamma-synthase: Sare_0863.
* Hydrogen sulfide <=> Polysulfide. n Hydrogen sulfide + n Quinone <=> Polysulfide + n Hydroquinone (R10152, EC 1.8.5.4). Catalysed by sulfide:quinone oxidoreductase: Sare_2891, Sare_4614.
* Thiosulfate <=> Sulfite. Thiosulfate + Cyanide ion <=> Sulfite + Thiocyanate (R01931, EC 2.8.1.1). Catalysed by thiosulfate/3-mercaptopyruvate sulfurtransferase: Sare_0028, Sare_0340, Sare_1421.
* D-Glucose 1-phosphate <=> UDP-glucose. UTP + D-Glucose 1-phosphate <=> Diphosphate + UDP-glucose (R00289, EC 2.7.7.9). Catalysed by UTP--glucose-1-phosphate uridylyltransferase: Sare_0692.
* UDP-glucose <=> UDP-glucuronate. UDP-glucose + H2O + 2 NAD+ <=> UDP-glucuronate + 2 NADH + 2 H+ (R00286, EC 1.1.1.22). Catalysed by UDPglucose 6-dehydrogenase: Sare_0875.
* (R)-Lactate <=> Pyruvate. (R)-Lactate + NAD+ <=> Pyruvate + NADH + H+ (R00704, EC 1.1.1.28). Catalysed by D-lactate dehydrogenase: Sare_3196.
* Ethanol <=> Acetaldehyde. Ethanol + NAD+ <=> Acetaldehyde + NADH + H+ (R00754, EC 1.1.1.1). Catalysed by S-(hydroxymethyl)glutathione dehydrogenase / alcohol dehydrogenase: Sare_2799.
* D-Fructose 1-phosphate <=> Glycerone phosphate. D-Fructose 1-phosphate <=> Glycerone phosphate + D-Glyceraldehyde (R02568, EC 4.1.2.13). Catalysed by fructose-bisphosphate aldolase, class II: Sare_0135.
* alpha-D-Glucose <=> beta-D-Glucose (R01602, EC 5.1.3.3). Catalysed by aldose 1-epimerase: Sare_0514.
* beta-D-Glucose <=> D-Glucono-1,5-lactone. beta-D-Glucose + NAD+ <=> D-Glucono-1,5-lactone + NADH + H+ (R01520, EC 1.1.1.47). Catalysed by glucose 1-dehydrogenase: Sare_0635.
* D-Glucono-1,5-lactone <=> D-Gluconic acid. D-Glucono-1,5-lactone + H2O <=> D-Gluconic acid (R01519, EC 3.1.1.17). Catalysed by gluconolactonase: Sare_0633.
* beta-D-Glucose <=> D-Glucono-1,5-lactone. beta-D-Glucose + NADP+ <=> D-Glucono-1,5-lactone + NADPH + H+ (R01521, EC 1.1.1.47). Catalysed by glucose 1-dehydrogenase: Sare_0635.
* beta-D-Glucose <=> beta-D-Glucose 6-phosphate. ATP + beta-D-Glucose <=> ADP + beta-D-Glucose 6-phosphate (R01600, EC 2.7.1.2). Catalysed by glucokinase: Sare_0287, Sare_3506, Sare_4775.
* alpha-D-Glucose <=> alpha-D-Glucose 6-phosphate. ATP + alpha-D-Glucose <=> ADP + alpha-D-Glucose 6-phosphate (R01786, EC 2.7.1.2). Catalysed by glucokinase: Sare_0287, Sare_3506, Sare_4775.
* D-Glucose 1-phosphate <=> alpha-D-Glucose 6-phosphate (R00959, EC 5.4.2.2). Catalysed by phosphoglucomutase: Sare_1699.
* Butanal <=> Butanoyl-CoA. Butanal + CoA + NAD+ <=> Butanoyl-CoA + NADH + H+ (R01172, EC 1.2.1.10, 1.2.1.87). Catalysed by acetaldehyde dehydrogenase: Sare_3901; acetaldehyde/propanal dehydrogenase: Sare_4566.
* Butanoyl-CoA <=> Crotonoyl-CoA. Butanoyl-CoA + NADP+ <=> Crotonoyl-CoA + NADPH + H+ (R09738, EC 1.3.1.86). Catalysed by crotonyl-CoA reductase: Sare_3994.
* myo-Inositol <=> 2,4,6/3,5-Pentahydroxycyclohexanone. myo-Inositol + NAD+ <=> 2,4,6/3,5-Pentahydroxycyclohexanone + NADH + H+ (R01183, EC 1.1.1.18). Catalysed by myo-inositol 2-dehydrogenase / D-chiro-inositol 1-dehydrogenase: Sare_2488.
* 2,4,6/3,5-Pentahydroxycyclohexanone <=> 3D-3,5/4-Trihydroxycyclohexane-1,2-dione. 2,4,6/3,5-Pentahydroxycyclohexanone <=> 3D-3,5/4-Trihydroxycyclohexane-1,2-dione + H2O (R02782, EC 4.2.1.44). Catalysed by inosose dehydratase: Sare_2490.
* Cholesterol <=> Cholest-4-en-3-one. Cholesterol + Oxygen <=> Cholest-4-en-3-one + Hydrogen peroxide (R01459, EC 1.1.3.6). Catalysed by cholesterol oxidase: Sare_2810, Sare_4224.
* Cholest-4-en-3-one <=> Delta4-Dafachronic acid. Cholest-4-en-3-one + 6 Reduced ferredoxin + 6 H+ + 3 Oxygen <=> Delta4-Dafachronic acid + 6 Oxidized ferredoxin + 4 H2O (R11357, EC 1.14.15.29). Catalysed by cholest-4-en-3-one 26-monooxygenase: Sare_2811.
* Delta4-Dafachronic acid <=> (25S)-3-Oxocholest-4-en-26-oyl-CoA. ATP + Delta4-Dafachronic acid + CoA <=> AMP + Diphosphate + (25S)-3-Oxocholest-4-en-26-oyl-CoA (R10770, EC 6.2.1.42). Catalysed by 3-oxocholest-4-en-26-oate---CoA ligase: Sare_2836.
* (25S)-3-Oxocholest-4-en-26-oyl-CoA <=> 3-Oxocholest-4,24-dien-26-oyl-CoA. (25S)-3-Oxocholest-4-en-26-oyl-CoA + Acceptor <=> 3-Oxocholest-4,24-dien-26-oyl-CoA + Reduced acceptor (R13463, EC 1.3.99.-). Catalysed by 3-oxocholest-4-en-26-oyl-CoA dehydrogenase alpha subunit: Sare_2808; 3-oxocholest-4-en-26-oyl-CoA dehydrogenase beta subunit: Sare_2809.
* (25R)-3-Oxocholest-4-en-26-oate <=> (25R)-3-Oxocholest-4-en-26-oyl-CoA. (25R)-3-Oxocholest-4-en-26-oate + ATP + CoA <=> (25R)-3-Oxocholest-4-en-26-oyl-CoA + AMP + Diphosphate (R13461, EC 6.2.1.42). Catalysed by 3-oxocholest-4-en-26-oate---CoA ligase: Sare_2836.
* Pyridoxine <=> Pyridoxal. Pyridoxine + NADP+ <=> Pyridoxal + NADPH + H+ (R01708, EC 1.1.1.65). Catalysed by pyridoxine 4-dehydrogenase: Sare_3653.
* Pyridoxamine <=> Pyridoxal. Pyridoxamine + H2O + Oxygen <=> Pyridoxal + Ammonia + Hydrogen peroxide (R01710, EC 1.4.3.5). Catalysed by pyridoxamine 5'-phosphate oxidase: Sare_0512.
* Pyridoxine <=> Pyridoxal. Pyridoxine + Oxygen <=> Pyridoxal + Hydrogen peroxide (R01711, EC 1.4.3.5). Catalysed by pyridoxamine 5'-phosphate oxidase: Sare_0512.
* L-Homoserine <=> O-Phospho-L-homoserine. ATP + L-Homoserine <=> ADP + O-Phospho-L-homoserine (R01771, EC 2.7.1.39). Catalysed by homoserine kinase: Sare_4029; homoserine kinase type II: Sare_2990.
* O-Phospho-L-homoserine <=> L-Threonine. O-Phospho-L-homoserine + H2O <=> L-Threonine + Orthophosphate (R01466, EC 4.2.3.1). Catalysed by threonine synthase: Sare_0305, Sare_4032.
* L-Threonine <=> Glycine. L-Threonine <=> Glycine + Acetaldehyde (R00751, EC 4.1.2.48). Catalysed by threonine aldolase: Sare_3482.
* L-Homoserine <=> L-Aspartate 4-semialdehyde. L-Homoserine + NAD+ <=> L-Aspartate 4-semialdehyde + NADH + H+ (R01773, EC 1.1.1.3). Catalysed by homoserine dehydrogenase: Sare_4033.
* L-Homoserine <=> L-Aspartate 4-semialdehyde. L-Homoserine + NADP+ <=> L-Aspartate 4-semialdehyde + NADPH + H+ (R01775, EC 1.1.1.3). Catalysed by homoserine dehydrogenase: Sare_4033.
* Androstenedione <=> Androsta-1,4-diene-3,17-dione. Androstenedione + Acceptor <=> Androsta-1,4-diene-3,17-dione + Reduced acceptor (R09884, EC 1.3.99.4). Catalysed by 3-oxosteroid 1-dehydrogenase: Sare_2826, Sare_2884.
* Androsta-1,4-diene-3,17-dione <=> 9alpha-Hydroxyandrosta-1,4-diene-3,17-dione. Androsta-1,4-diene-3,17-dione + 2 Reduced ferredoxin + 2 H+ + Oxygen <=> 9alpha-Hydroxyandrosta-1,4-diene-3,17-dione + 2 Oxidized ferredoxin + H2O (R09860, EC 1.14.15.30). Catalysed by 3-ketosteroid 9alpha-monooxygenase subunit A: Sare_2880; 3-ketosteroid 9alpha-monooxygenase subunit B: Sare_2882.
* 3-Hydroxy-9,10-secoandrosta-1,3,5(10)-triene-9,17-dione <=> 3,4-Dihydroxy-9,10-secoandrosta-1,3,5(10)-triene-9,17-dione. 3-Hydroxy-9,10-secoandrosta-1,3,5(10)-triene-9,17-dione + Reduced FMN + Oxygen <=> 3,4-Dihydroxy-9,10-secoandrosta-1,3,5(10)-triene-9,17-dione + FMN + H2O (R09819, EC 1.14.14.12). Catalysed by 3-hydroxy-9,10-secoandrosta-1,3,5(10)-triene-9,17-dione monooxygenase: Sare_2879.
* 3,4-Dihydroxy-9,10-secoandrosta-1,3,5(10)-triene-9,17-dione <=> 3-Hydroxy-5,9,17-trioxo-4,5:9,10-disecoandrosta-1(10),2-dien-4-oate. 3,4-Dihydroxy-9,10-secoandrosta-1,3,5(10)-triene-9,17-dione + Oxygen <=> 3-Hydroxy-5,9,17-trioxo-4,5:9,10-disecoandrosta-1(10),2-dien-4-oate (R04597, EC 1.13.11.25). Catalysed by 3,4-dihydroxy-9,10-secoandrosta-1,3,5(10)-triene-9,17-dione 4,5-dioxygenase: Sare_2877.
* Links 3-Hydroxy-5,9,17-trioxo-4,5:9,10-disecoandrosta-1(10),2-dien-4-oate and 3-[(3aS,4S,7aS)-7a-Methyl-1,5-dioxo-octahydro-1H-inden-4-yl]propanoate. 3-Hydroxy-5,9,17-trioxo-4,5:9,10-disecoandrosta-1(10),2-dien-4-oate + H2O <=> 3-[(3aS,4S,7aS)-7a-Methyl-1,5-dioxo-octahydro-1H-inden-4-yl]propanoate + (2Z,4Z)-2-Hydroxyhexa-2,4-dienoate (R09883, EC 3.7.1.17). Catalysed by 4,5:9,10-diseco-3-hydroxy-5,9,17-trioxoandrosta-1(10),2-diene-4-oate hydrolase: Sare_2878.
* 3-[(3aS,4S,7aS)-7a-Methyl-1,5-dioxo-octahydro-1H-inden-4-yl]propanoate <=> 3-[(3aS,4S,7aS)-7a-Methyl-1,5-dioxo-octahydro-1H-inden-4-yl]propanoyl-CoA. ATP + 3-[(3aS,4S,7aS)-7a-Methyl-1,5-dioxo-octahydro-1H-inden-4-yl]propanoate + CoA <=> AMP + Diphosphate + 3-[(3aS,4S,7aS)-7a-Methyl-1,5-dioxo-octahydro-1H-inden-4-yl]propanoyl-CoA (R10769, EC 6.2.1.41). Catalysed by HIP---CoA ligase: Sare_2861.
* 3-[(3aS,4S,7aS)-7a-Methyl-1,5-dioxo-octahydro-1H-inden-4-yl]propanoyl-CoA <=> 3-[(3aS,4S,5R,7aS)-5-Hydroxy-7a-methyl-1-oxooctahydro-1H-inden-4-yl]propanoyl-CoA (R13475, EC 1.1.-.-). Catalysed by hydroxylacyl dehydrogenase: Sare_2813.
* epsilon-Caprolactone <=> 6-Hydroxyhexanoic acid. epsilon-Caprolactone + H2O <=> 6-Hydroxyhexanoic acid (R03751, EC 3.1.1.17). Catalysed by gluconolactonase: Sare_0633.
* N-Succinyl-LL-2,6-diaminoheptanedioate <=> LL-2,6-Diaminoheptanedioate. N-Succinyl-LL-2,6-diaminoheptanedioate + H2O <=> Succinate + LL-2,6-Diaminoheptanedioate (R02734, EC 3.5.1.18). Catalysed by succinyl-diaminopimelate desuccinylase: Sare_4134.
* LL-2,6-Diaminoheptanedioate <=> meso-2,6-Diaminoheptanedioate (R02735, EC 5.1.1.7). Catalysed by diaminopimelate epimerase: Sare_1404.
* meso-2,6-Diaminoheptanedioate <=> L-Lysine. meso-2,6-Diaminoheptanedioate <=> L-Lysine + CO2 (R00451, EC 4.1.1.20). Catalysed by diaminopimelate decarboxylase: Sare_0486, Sare_3058, Sare_4034.
* 2-Carboxy-2,5-dihydro-5-oxofuran-2-acetate <=> 3-Carboxy-cis,cis-muconate (R03307, EC 5.5.1.2). Catalysed by 3-carboxy-cis,cis-muconate cycloisomerase: Sare_1055.
* 2-Carboxy-2,5-dihydro-5-oxofuran-2-acetate <=> 2-Oxo-2,3-dihydrofuran-5-acetate. 2-Carboxy-2,5-dihydro-5-oxofuran-2-acetate <=> 2-Oxo-2,3-dihydrofuran-5-acetate + CO2 (R03470, EC 4.1.1.44). Catalysed by 4-carboxymuconolactone decarboxylase: Sare_0196.
* D-Allose 6-phosphate <=> D-Allulose 6-phosphate (R09030, EC 5.3.1.6). Catalysed by ribose 5-phosphate isomerase B: Sare_3889.
* 3-Hydroxy-3-(4-methylpent-3-en-1-yl)glutaryl-CoA <=> 7-Methyl-3-oxo-6-octenoyl-CoA. 3-Hydroxy-3-(4-methylpent-3-en-1-yl)glutaryl-CoA <=> 7-Methyl-3-oxo-6-octenoyl-CoA + Acetate (R08090, EC 4.1.3.4). Catalysed by hydroxymethylglutaryl-CoA lyase: Sare_0032.
* 7-Methyl-3-oxo-6-octenoyl-CoA <=> 5-Methylhex-4-enoyl-CoA + Acetyl-CoA. 7-Methyl-3-oxo-6-octenoyl-CoA + CoA <=> 5-Methylhex-4-enoyl-CoA + Acetyl-CoA (R08091, EC 2.3.1.16). Catalysed by acetyl-CoA acyltransferase: Sare_2807, Sare_2812, Sare_1469, Sare_4992.
* (2E)-5-Methylhexa-2,4-dienoyl-CoA <=> 3-Hydroxy-5-methylhex-4-enoyl-CoA. (2E)-5-Methylhexa-2,4-dienoyl-CoA + H2O <=> 3-Hydroxy-5-methylhex-4-enoyl-CoA (R08093, EC 4.2.1.17). Catalysed by enoyl-CoA hydratase: Sare_1099.
* 5-Methyl-3-oxo-4-hexenoyl-CoA <=> 3-Methylcrotonyl-CoA. 5-Methyl-3-oxo-4-hexenoyl-CoA + CoA <=> 3-Methylcrotonyl-CoA + Acetyl-CoA (R08095, EC 2.3.1.16). Catalysed by acetyl-CoA acyltransferase: Sare_2807, Sare_2812, Sare_1469, Sare_4992.
* O-Phospho-L-serine <=> 3-Phosphonooxypyruvate. O-Phospho-L-serine + 2-Oxoglutarate <=> 3-Phosphonooxypyruvate + L-Glutamate (R04173, EC 2.6.1.52). Catalysed by phosphoserine aminotransferase: Sare_0510.
* 2,3,4,5-Tetrahydrodipicolinate <=> (2S,4S)-4-Hydroxy-2,3,4,5-tetrahydrodipicolinate. 2,3,4,5-Tetrahydrodipicolinate + NAD+ + H2O <=> (2S,4S)-4-Hydroxy-2,3,4,5-tetrahydrodipicolinate + NADH + H+ (R04198, EC 1.17.1.8). Catalysed by 4-hydroxy-tetrahydrodipicolinate reductase: Sare_1341.
* 2,3,4,5-Tetrahydrodipicolinate <=> (2S,4S)-4-Hydroxy-2,3,4,5-tetrahydrodipicolinate. 2,3,4,5-Tetrahydrodipicolinate + NADP+ + H2O <=> (2S,4S)-4-Hydroxy-2,3,4,5-tetrahydrodipicolinate + NADPH + H+ (R04199, EC 1.17.1.8). Catalysed by 4-hydroxy-tetrahydrodipicolinate reductase: Sare_1341.
* Protoanemonin <=> cis-Acetylacrylate. Protoanemonin + H2O <=> cis-Acetylacrylate (R05510, EC 3.1.1.45). Catalysed by carboxymethylenebutenolidase: Sare_0841.
* 2,3,4,5-Tetrahydrodipicolinate <=> N-Succinyl-2-L-amino-6-oxoheptanedioate. Succinyl-CoA + 2,3,4,5-Tetrahydrodipicolinate + H2O <=> CoA + N-Succinyl-2-L-amino-6-oxoheptanedioate (R04365, EC 2.3.1.117). Catalysed by 2,3,4,5-tetrahydropyridine-2,6-dicarboxylate N-succinyltransferase: Sare_4135.
* N-Succinyl-LL-2,6-diaminoheptanedioate <=> N-Succinyl-2-L-amino-6-oxoheptanedioate. N-Succinyl-LL-2,6-diaminoheptanedioate + 2-Oxoglutarate <=> N-Succinyl-2-L-amino-6-oxoheptanedioate + L-Glutamate (R04475, EC 2.6.1.17). Catalysed by acetylornithine/N-succinyldiaminopimelate aminotransferase: Sare_1884; N-succinyldiaminopimelate aminotransferase: Sare_4251.
* cis-4-Carboxymethylenebut-2-en-4-olide <=> 2-Maleylacetate. cis-4-Carboxymethylenebut-2-en-4-olide + H2O <=> 2-Maleylacetate (R03893, EC 3.1.1.45). Catalysed by carboxymethylenebutenolidase: Sare_0841.
* 1,2-Dichloroethane <=> 2-Chloroethanol. 1,2-Dichloroethane + H2O <=> 2-Chloroethanol + Hydrochloric acid (R05284, EC 3.8.1.5). Catalysed by haloalkane dehalogenase: Sare_3197.
* Chloroacetaldehyde <=> Chloroacetic acid. Chloroacetaldehyde + NAD+ + H2O <=> Chloroacetic acid + NADH + H+ (R05286, EC 1.2.1.3). Catalysed by aldehyde dehydrogenase (NAD+): Sare_0238, Sare_0771, Sare_2802.
* trans-1,3-Dichloropropene <=> trans-3-Chloro-2-propene-1-ol. trans-1,3-Dichloropropene + H2O <=> trans-3-Chloro-2-propene-1-ol + Hydrochloric acid (R05367, EC 3.8.1.5). Catalysed by haloalkane dehalogenase: Sare_3197.
* trans-3-Chloro-2-propene-1-ol <=> trans-3-Chloroallyl aldehyde. trans-3-Chloro-2-propene-1-ol + NAD+ <=> trans-3-Chloroallyl aldehyde + NADH + H+ (R05233, EC 1.1.1.1). Catalysed by S-(hydroxymethyl)glutathione dehydrogenase / alcohol dehydrogenase: Sare_2799.
* trans-3-Chloroallyl aldehyde <=> trans-3-Chloroacrylic acid. trans-3-Chloroallyl aldehyde + H2O <=> trans-3-Chloroacrylic acid + 2 H+ (R05237, EC 1.2.1.3). Catalysed by aldehyde dehydrogenase (NAD+): Sare_0238, Sare_0771, Sare_2802.
* cis-1,3-Dichloropropene <=> cis-3-Chloro-2-propene-1-ol. cis-1,3-Dichloropropene + H2O <=> cis-3-Chloro-2-propene-1-ol + Hydrochloric acid (R05368, EC 3.8.1.5). Catalysed by haloalkane dehalogenase: Sare_3197.
* cis-3-Chloro-2-propene-1-ol <=> cis-3-Chloroallyl aldehyde. cis-3-Chloro-2-propene-1-ol + NAD+ <=> cis-3-Chloroallyl aldehyde + NADH + H+ (R05234, EC 1.1.1.1). Catalysed by S-(hydroxymethyl)glutathione dehydrogenase / alcohol dehydrogenase: Sare_2799.
* cis-3-Chloroallyl aldehyde <=> cis-3-Chloroacrylic acid. cis-3-Chloroallyl aldehyde + H2O <=> cis-3-Chloroacrylic acid + 2 H+ (R05238, EC 1.2.1.3). Catalysed by aldehyde dehydrogenase (NAD+): Sare_0238, Sare_0771, Sare_2802.
* 1,3,4,6-Tetrachloro-1,4-cyclohexadiene <=> 2,4,5-Trichloro-2,5-cyclohexadiene-1-ol. 1,3,4,6-Tetrachloro-1,4-cyclohexadiene + H2O <=> 2,4,5-Trichloro-2,5-cyclohexadiene-1-ol + Hydrochloric acid (R05369, EC 3.8.1.5). Catalysed by haloalkane dehalogenase: Sare_3197.
* 2,4,5-Trichloro-2,5-cyclohexadiene-1-ol <=> 2,5-Dichloro-2,5-cyclohexadiene-1,4-diol. 2,4,5-Trichloro-2,5-cyclohexadiene-1-ol + H2O <=> 2,5-Dichloro-2,5-cyclohexadiene-1,4-diol + Hydrochloric acid (R05370, EC 3.8.1.5). Catalysed by haloalkane dehalogenase: Sare_3197.
* Hydroxylaminobenzene <=> 2-Aminophenol. 2-Aminophenol <=> Hydroxylaminobenzene (R05383, EC 5.4.4.1). Catalysed by (hydroxyamino)benzene mutase: Sare_4322.
* Benzoylacetyl-CoA <=> Benzoyl-CoA. Benzoylacetyl-CoA + CoA <=> Benzoyl-CoA + Acetyl-CoA (R05506, EC 2.3.1.16). Catalysed by acetyl-CoA acyltransferase: Sare_2807, Sare_2812, Sare_1469, Sare_4992.
* Phenylpropanoate <=> cis-3-(Carboxy-ethyl)-3,5-cyclo-hexadiene-1,2-diol. Phenylpropanoate + Oxygen + NADH + H+ <=> cis-3-(Carboxy-ethyl)-3,5-cyclo-hexadiene-1,2-diol + NAD+ (R06782, EC 1.14.12.19). Catalysed by 3-phenylpropionate/trans-cinnamate dioxygenase ferredoxin component: Sare_1258, Sare_3308.
* cis-2-Chloro-4-carboxymethylenebut-2-en-1,4-olide <=> 2-Chloromaleylacetate. cis-2-Chloro-4-carboxymethylenebut-2-en-1,4-olide + H2O <=> 2-Chloromaleylacetate (R05511, EC 3.1.1.45). Catalysed by carboxymethylenebutenolidase: Sare_0841.
* trans-4-Carboxymethylenebut-2-en-4-olide <=> 2-Maleylacetate. trans-4-Carboxymethylenebut-2-en-4-olide + H2O <=> 2-Maleylacetate (R06838, EC 3.1.1.45). Catalysed by carboxymethylenebutenolidase: Sare_0841.
* 2,5-Dichloro-carboxymethylenebut-2-en-4-olide <=> 2,5-Dichloro-4-oxohex-2-enedioate. 2,5-Dichloro-carboxymethylenebut-2-en-4-olide + H2O <=> 2,5-Dichloro-4-oxohex-2-enedioate (R06835, EC 3.1.1.45). Catalysed by carboxymethylenebutenolidase: Sare_0841.
* 1-Hydroxymethylnaphthalene <=> 1-Naphthaldehyde. 1-Hydroxymethylnaphthalene + NAD+ <=> 1-Naphthaldehyde + NADH + H+ (R06917, EC 1.1.1.1). Catalysed by S-(hydroxymethyl)glutathione dehydrogenase / alcohol dehydrogenase: Sare_2799.
* (2-Naphthyl)methanol <=> 2-Naphthaldehyde. (2-Naphthyl)methanol + NAD+ <=> 2-Naphthaldehyde + NADH + H+ (R06927, EC 1.1.1.1). Catalysed by S-(hydroxymethyl)glutathione dehydrogenase / alcohol dehydrogenase: Sare_2799.
* 2-Phenylacetamide <=> Phenylacetic acid. 2-Phenylacetamide + H2O <=> Phenylacetic acid + Ammonia (R02540, EC 3.5.1.4). Catalysed by amidase: Sare_0864, Sare_1964, Sare_3895.
* beta-1,2,3,4,5,6-Hexachlorocyclohexane <=> beta-2,3,4,5,6-Pentachlorocyclohexanol. beta-1,2,3,4,5,6-Hexachlorocyclohexane + H2O <=> beta-2,3,4,5,6-Pentachlorocyclohexanol + Hydrochloric acid (R07669, EC 3.8.1.5). Catalysed by haloalkane dehalogenase: Sare_3197.
* beta-2,3,4,5,6-Pentachlorocyclohexanol <=> beta-2,3,5,6-Tetrachloro-1,4-cyclohexanediol. beta-2,3,4,5,6-Pentachlorocyclohexanol + H2O <=> beta-2,3,5,6-Tetrachloro-1,4-cyclohexanediol + Hydrochloric acid (R07670, EC 3.8.1.5). Catalysed by haloalkane dehalogenase: Sare_3197.
* Thiobenzamide <=> Thiobenzamide S-oxide. Thiobenzamide + Oxygen + NADPH + H+ <=> Thiobenzamide S-oxide + NADP+ + H2O (R07836, EC 1.14.13.-). Catalysed by monooxygenase: Sare_2545.
* Thiobenzamide S-oxide <=> Thiobenzamide S,S-dioxide. Thiobenzamide S-oxide + NADPH + H+ + Oxygen <=> Thiobenzamide S,S-dioxide + NADP+ + H2O (R07837, EC 1.14.13.-). Catalysed by monooxygenase: Sare_2545.
* Benzamide <=> Benzoate. Benzamide + H2O <=> Benzoate + Ammonia (R05590, EC 3.5.1.4). Catalysed by amidase: Sare_0864, Sare_1964, Sare_3895.
* Trinitrotoluene <=> 4-Hydroxylamino-2,6-dinitrotoluene. Trinitrotoluene + 2 NADPH + 2 H+ <=> 4-Hydroxylamino-2,6-dinitrotoluene + 2 NADP+ + H2O (R08014, EC 1.-.-.-). Catalysed by N-ethylmaleimide reductase: Sare_0563, Sare_1415.
* Trinitrotoluene <=> 4-Hydroxylamino-2,6-dinitrotoluene. Trinitrotoluene + 2 NADH + 2 H+ <=> 4-Hydroxylamino-2,6-dinitrotoluene + 2 NAD+ + H2O (R08017, EC 1.-.-.-). Catalysed by N-ethylmaleimide reductase: Sare_0563, Sare_1415.
* Trinitrotoluene <=> 2-Hydroxylamino-4,6-dinitrotoluene. Trinitrotoluene + 2 NADH + 2 H+ <=> 2-Hydroxylamino-4,6-dinitrotoluene + 2 NAD+ + H2O (R08042, EC 1.-.-.-). Catalysed by N-ethylmaleimide reductase: Sare_0563, Sare_1415.
* 5-Fluoromuconolactone <=> 2-Maleylacetate. 5-Fluoromuconolactone + H2O <=> 2-Maleylacetate + Hydrofluoric acid (R08120, EC 3.1.1.45). Catalysed by carboxymethylenebutenolidase: Sare_0841.
* 4-Fluoromuconolactone <=> 2-Maleylacetate. 4-Fluoromuconolactone + H2O <=> 2-Maleylacetate + Hydrofluoric acid (R08121, EC 3.1.1.45). Catalysed by carboxymethylenebutenolidase: Sare_0841.
* 2,3,5-Trichlorodienelactone <=> 2,3,5-Trichloromaleylacetate. 2,3,5-Trichlorodienelactone + H2O <=> 2,3,5-Trichloromaleylacetate (R09136, EC 3.1.1.45). Catalysed by carboxymethylenebutenolidase: Sare_0841.
* 3-Chloro-2-methyldienelactone <=> 3-Chloro-2-methylmaleylacetate. 3-Chloro-2-methyldienelactone + H2O <=> 3-Chloro-2-methylmaleylacetate (R09220, EC 3.1.1.45). Catalysed by carboxymethylenebutenolidase: Sare_0841.
* 2-Chloro-5-methyl-cis-dienelactone <=> 2-Chloro-5-methylmaleylacetate. 2-Chloro-5-methyl-cis-dienelactone + H2O <=> 2-Chloro-5-methylmaleylacetate (R09222, EC 3.1.1.45). Catalysed by carboxymethylenebutenolidase: Sare_0841.
* 1D-chiro-Inositol <=> 1-Keto-D-chiro-inositol. 1D-chiro-Inositol + NAD+ <=> 1-Keto-D-chiro-inositol + NADH + H+ (R09951, EC 1.1.1.369). Catalysed by myo-inositol 2-dehydrogenase / D-chiro-inositol 1-dehydrogenase: Sare_2488.
* 5alpha-Androstane-3,17-dione <=> Androstenedione. 5alpha-Androstane-3,17-dione + Acceptor <=> Androstenedione + Reduced acceptor (R01834, EC 1.3.99.5). Catalysed by 3-oxo-5alpha-steroid 4-dehydrogenase: Sare_2883.
* 5-Androstene-3,17-dione <=> Androstenedione (R09955, EC 5.3.3.1). Catalysed by steroid Delta-isomerase: Sare_2441.
* Methanesulfonic acid <=> Sulfite. Methanesulfonic acid + Reduced FMN + Oxygen <=> FMN + Sulfite + H2O + Formaldehyde (R10206, EC 1.14.14.34, 1.14.14.5). Catalysed by FMN reductase: Sare_3268.
* 2-Aminoethylphosphonate <=> Phosphonoacetaldehyde. 2-Aminoethylphosphonate + Oxygen + H2O <=> Phosphonoacetaldehyde + Ammonia + Hydrogen peroxide (R13389, EC 1.5.3.27). Catalysed by 2-(methylaminoethyl)phosphonate oxidase: Sare_2633.
* 3,24-Dioxocholest-4-en-26-oyl-CoA <=> 3-Oxochol-4-en-24-oyl-CoA. 3,24-Dioxocholest-4-en-26-oyl-CoA + CoA <=> 3-Oxochol-4-en-24-oyl-CoA + Propanoyl-CoA (R13467, EC 2.3.1.16). Catalysed by acetyl-CoA acyltransferase: Sare_2807, Sare_2812, Sare_1469, Sare_4992.
* 3-Oxochol-4-en-24-oyl-CoA <=> 3-Oxochol-4,22-dien-24-oyl-CoA. 3-Oxochol-4-en-24-oyl-CoA + Acceptor <=> 3-Oxochol-4,22-dien-24-oyl-CoA + Reduced acceptor (R13468, EC 1.3.99.-). Catalysed by 3-oxochol-4-en-24-oyl-CoA dehydrogenase: Sare_2822.
* (22S)-Hydroxy-3-oxochol-4-en-24-oyl-CoA <=> 3,22-Dioxochol-4-en-24-oyl-CoA. (22S)-Hydroxy-3-oxochol-4-en-24-oyl-CoA + NAD+ <=> 3,22-Dioxochol-4-en-24-oyl-CoA + NADH + H+ (R13470, EC 1.1.1.-). Catalysed by (22S)-hydroxy-3-oxochol-4-en-24-oyl-CoA dehydrogenase: Sare_2801.
* 3,22-Dioxochol-4-en-24-oyl-CoA <=> 3-Oxopregnene-20-carboxyl-CoA. 3,22-Dioxochol-4-en-24-oyl-CoA + CoA <=> 3-Oxopregnene-20-carboxyl-CoA + Acetyl-CoA (R13471, EC 2.3.1.16). Catalysed by acetyl-CoA acyltransferase: Sare_2807, Sare_2812, Sare_1469, Sare_4992.
* 3-Oxo-4,17-pregnadiene-20-carboxyl-CoA <=> 17-Hydroxy-3-oxo-4-pregnene-20-carboxyl-CoA. 3-Oxo-4,17-pregnadiene-20-carboxyl-CoA + H2O <=> 17-Hydroxy-3-oxo-4-pregnene-20-carboxyl-CoA (R13473, EC 4.2.1.-). Catalysed by 3-oxo-4,17-pregnadiene-20-carboxyl-CoA hydratase alpha subunit: Sare_2821; 3-oxo-4,17-pregnadiene-20-carboxyl-CoA hydratase beta subunit: Sare_2820.
* 17-Hydroxy-3-oxo-4-pregnene-20-carboxyl-CoA <=> Androstenedione. 17-Hydroxy-3-oxo-4-pregnene-20-carboxyl-CoA <=> Androstenedione + Propanoyl-CoA (R13474, EC 4.1.3.-). Catalysed by 17-hydroxy-3-oxo-4-pregnene-20-carboxyl-CoA lyase: Sare_2819.
* 3-[(3aS,4S,5R,7aS)-5-Hydroxy-7a-methyl-1-oxooctahydro-1H-inden-4-yl]-3-oxopropanoyl-CoA <=> (3aS,4S,5R,7aS)-5-Hydroxy-7a-methyl-1-oxooctahydro-1H-indene-4-carboxyl-CoA + Acetyl-CoA. 3-[(3aS,4S,5R,7aS)-5-Hydroxy-7a-methyl-1-oxooctahydro-1H-inden-4-yl]-3-oxopropanoyl-CoA + CoA <=> (3aS,4S,5R,7aS)-5-Hydroxy-7a-methyl-1-oxooctahydro-1H-indene-4-carboxyl-CoA + Acetyl-CoA (R13479, EC 2.3.1.16). Catalysed by acetyl-CoA acyltransferase: Sare_2807, Sare_2812, Sare_1469, Sare_4992.
* (3aS,4S,5R,7aS)-5-Hydroxy-7a-methyl-1-oxooctahydro-1H-indene-4-carboxyl-CoA <=> (7aS)-7a-Methyl-1,5-dioxo-2,3,5,6,7,7a-hexahydro-1H-indene-4-carboxyl-CoA (R13480). Catalysed by hydroxylacyl dehydrogenase: Sare_2813; acyl-CoA dehydrogenase: Sare_2806.
* (3R)-2-(2-carboxyethyl)-3-methyl-6-oxocyclohex-1-ene-1-carboxyl-CoA <=> 9-Carboxy-6-methyl-3,7-dioxononanoyl-CoA. (3R)-2-(2-carboxyethyl)-3-methyl-6-oxocyclohex-1-ene-1-carboxyl-CoA + H2O <=> 9-Carboxy-6-methyl-3,7-dioxononanoyl-CoA (R13482, EC 4.1.-.-). Catalysed by COCHEA-CoA hydrolase alpha subunit: Sare_2804; COCHEA-CoA hydrolase beta subunit: Sare_2805.
* 9-Carboxy-6-methyl-3,7-dioxononanoyl-CoA <=> 7-Carboxy-4-methyl-5-oxoheptanoyl-CoA. 9-Carboxy-6-methyl-3,7-dioxononanoyl-CoA + CoA <=> 7-Carboxy-4-methyl-5-oxoheptanoyl-CoA + Acetyl-CoA (R13483, EC 2.3.1.16). Catalysed by acetyl-CoA acyltransferase: Sare_2807, Sare_2812, Sare_1469, Sare_4992.

## Other genes on the map
* Sare_2266: alpha-methylacyl-CoA racemase [K01796; EC 5.1.99.4]
* Sare_2887: acyl-CoA dehydrogenase domain protein [K22821; EC 1.3.99.-]
* Sare_2886: acyl-CoA dehydrogenase domain protein [K22822; EC 1.3.99.-]
* Sare_0462: Alcohol dehydrogenase GroES domain protein [K22969; EC 1.1.1.47]
* Sare_2885: 3-oxochol-4,22-dien-24-oyl-CoA hydratase (S-form) [K28218; EC 4.2.1.-]
* Sare_2818: 5OH-HIP-CoA dehydrogenase [K28221; EC 1.3.99.-]
* Sare_2814: 5OH-HIP-CoA dehydrogenase [K28222; EC 1.3.99.-]
* Sare_2803: HIEC-CoA hydrolase [K28227; EC 4.1.-.-]
* Sare_2816: acyl-CoA dehydrogenase [K28230; EC 1.3.99.-]
* Sare_2817: acyl-CoA dehydrogenase [K28231; EC 1.3.99.-]
* Sare_2815: enoyl-CoA hydratase [K28232; EC 4.2.1.-]

## Modules complete in this genome
* Pentose phosphate pathway (Pentose phosphate cycle) (M00004)
* Pentose phosphate pathway, oxidative phase, glucose-6P => ribulose-5P (M00006)
* Pentose phosphate pathway, non-oxidative phase, fructose-6P => ribose-5P (M00007)
* Dissimilatory nitrate reduction, nitrate => ammonia (M00530)
* Phosphate acetyltransferase-acetate kinase pathway, acetyl-CoA => acetate (M00579)
* CAM (Crassulacean acid metabolism), dark (M00168)
